AGORA2 Salmonella enterica subsp enterica serovar Newport str SL254: genome-scale metabolic model of Salmonella enterica subsp enterica serovar Newport str SL254 (version 2.01)
AGORA2 reconstructs the metabolism of human-associated microbes: drafts from KBase/ModelSEED refined with the DEMETER pipeline (Heinken et al. 2023, PMID 36658342).

The model has 2387 reactions, 2154 metabolites and 1450 genes. Metabolites by compartment: cytosol 1730, extracellular space 212, periplasm 212.

Subsystems (reactions, genes):
- Transport, periplasmatic: 445, 0
- Exchange/demand reaction: 230, 113
- Glycerophospholipid metabolism: 204, 68
- Fatty acid synthesis: 131, 11
- Nucleotide interconversion: 84, 69
- Xenobiotics metabolism: 48, 41
- Arginine and proline metabolism: 46, 71
- Glycolysis/gluconeogenesis: 38, 61
- Cell wall biosynthesis: 38, 40
- Vitamin B12 metabolism: 36, 31
- Valine, leucine, and isoleucine metabolism: 34, 37
- Pyruvate metabolism: 34, 65
- Pentose phosphate pathway: 32, 50
- Reactions with no subsystem: 32, 22
- Pentose and glucuronate interconversions: 31, 53
- Fructose and mannose metabolism: 31, 61
- Lipopolysaccharide biosynthesis: 30, 33
- Methionine and cysteine metabolism: 29, 39
- Folate metabolism: 28, 30
- Starch and sucrose metabolism: 24, 27
- Tyrosine metabolism: 23, 32
- Ubiquinone and other terpenoid-quinone biosynthesis: 23, 18
- Citric acid cycle: 23, 41
- Pyrimidine synthesis: 23, 22
- Lysine metabolism: 22, 27
- Flavonoid, isoflavonoid, and polyphenol metabolism: 22, 21
- Glycine, serine, alanine, and threonine metabolism: 21, 37
- Fatty acid oxidation: 21, 18
- Aminosugar metabolism: 21, 34
- NAD metabolism: 20, 32
- Histidine metabolism: 20, 26
- Phenylalanine metabolism: 20, 32
- Biotin metabolism: 19, 13
- Terpenoid backbone biosynthesis: 19, 18
- Peptide metabolism: 18, 9
- Purine catabolism: 17, 23
- Miscellaneous: 17, 29
- Propanoate metabolism: 16, 37
- Pyrimidine catabolism: 16, 21
- Tryptophan metabolism: 16, 25
- Vitamin B6 metabolism: 15, 20
- Vitamin B2 metabolism: 15, 19
- Thiamine metabolism: 15, 22
- CoA synthesis: 13, 12
- Glyoxylate and dicarboxylate metabolism: 13, 36
- Glutathione metabolism: 13, 24
- Glutamate metabolism: 13, 19
- Sulfur metabolism: 13, 21
- Purine synthesis: 13, 14
- Drug metabolism: 12, 3
- Alanine and aspartate metabolism: 12, 20
- Galactose metabolism: 12, 18
- Inositol phosphate metabolism: 12, 13
- Butanoate metabolism: 11, 11
- Sphingolipid metabolism: 11, 8
- Beta-alanine metabolism: 9, 17
- Ascorbate and aldarate metabolism: 9, 14
- Aminobenzoate degradation: 9, 11
- Heme synthesis: 9, 11
- Urea cycle: 8, 21
- N-glycan degradation: 8, 9
- Others: 8, 11
- Plant polysaccharide degradation: 6, 4
- Nucleotide sugar metabolism: 6, 14
- Unassigned: 6, 20
- Methane metabolism: 5, 5
- Cholesterol metabolism: 5, 6
- O-glycan degradation: 5, 4
- Nucleotide salvage pathway: 4, 6
- Phenylpropanoid biosynthesis: 4, 2
- Steroid metabolism: 4, 6
- Squalene and cholesterol synthesis: 4, 7
- Geraniol degradation: 4, 9
- Nitrogen metabolism: 4, 4
- Vitamin A metabolism: 4, 8
- Zeatin biosynthesis: 3, 3
- Fluorobenzoate degradation: 3, 1
- Tetrahydrobiopterin metabolism: 3, 2
- Primary amine metabolism: 3, 3
- Bile acid metabolism: 3, 2
- Fatty acid biosynthesis: 3, 2
- Taurine and hypotaurine metabolism: 3, 8
- Selenoamino acid metabolism: 3, 5
- ROS detoxification: 3, 8
- Chlorocyclohexane and chlorobenzene degradation: 2, 1
- Toluene degradation: 2, 3
- Atrazine degradation: 2, 2
- Benzoate degradation: 2, 2
- Oxidative phosphorylation: 2, 4
- Biosynthesis of siderophore group nonribosomal peptides: 2, 3
- Nicotine degradation: 2, 2
- tRNA Charging: 2, 3
- Xylene degradation: 2, 1
- Histone phosphorylation: 2, 5
- Limonene and pinene degradation: 2, 3
- Naphthalene degradation: 2, 2
- CoA catabolism: 2, 3
- Carbon fixation pathways in prokaryotes: 1, 4
- alpha-Linolenic acid metabolism: 1, 1
- Glycine, serine and threonine metabolism: 1, 1
- Phosphonate and phosphinate metabolism: 1, 1
- Transport, extracellular: 1, 0
- C5-branched dibasic acid metabolism: 1, 2
- Inorganic ion metabolism: 1, 1
- Arachidonic acid metabolism: 1, 2
- Alkaloid synthesis: 1, 1
- D-Arginine and D-ornithine metabolism: 1, 2
- Oxalate metabolism: 1, 2
- Cyanoamino acid metabolism: 1, 3
- Aminophosphonate metabolism: 1, 2
- Lipoate metabolism: 1, 2
- Phosphatidylinositol phosphate metabolism: 1, 1
- Carbon fixation in photosynthetic organisms: 1, 1
- Isoquinoline alkaloid biosynthesis: 1, 1
- Bile acid synthesis: 1, 5